Pathway: Methane metabolism - Bacillus sp. R45
KEGG pathway bacx00680
Organism: Bacillus sp. R45 (Prokaryotes > Bacteria > Bacilli > Bacillus)
The steps and any description are KEGG's general ones. This genome's genes are matched to them by orthology.
Only part of this genome's gene assignments is listed here.
Class: Metabolism > Energy metabolism

Methane is metabolized principally by methanotrophs and methanogens in the global carbon cycle. Methanotrophs consume methane as the only source of carbon, while methanogens produce methane as a metabolic byproduct. Methylotrophs, which are microorganisms that can obtain energy for growth by oxidizing one-carbon compounds, such as methanol and methane, are situated between methanotrophs and methanogens. Methanogens can obtain energy for growth by converting a limited number of substrates to methane under anaerobic conditions. Three types of methanogenic pathways are known: CO2 to methane, methanol to methane, and acetate to methane. Methanogens use 2-mercaptoethanesulfonate (CoM; coenzyme M) as the terminal methyl carrier in methanogenesis and have four enzymes for CoM biosynthesis. Coenzyme B-Coenzyme M heterodisulfide reductase (Hdr), requiring for the final reaction steps of methanogenic pathway, is divided into two types: cytoplasmic HdrABC in most methanogens and membrane-bound HdrED in Methanosarcina species. In methanotrophs and methyltrophs methane is oxidized to form formaldehyde, which is at the diverging point for further oxidation to CO2 for energy source and assimilation for biosynthesis. There are three pathways that convert formaldehyde to C2 or C3 compounds: serine pathway, ribulose monophosphate pathway, and xylulose monophosphate pathway. The first two pathways are found in prokaryotes and the third is found in yeast. As a special case of methylotrophs, various amines can be used as carbon sources in trimethylamine metabolism.

## Formaldehyde assimilation, ribulose monophosphate pathway (module M00345, complete in this genome)
1. D-Ribulose 5-phosphate + Formaldehyde <=> D-arabino-Hex-3-ulose 6-phosphate (R05338, EC 4.1.2.43). Catalysed by 3-hexulose-6-phosphate synthase: hxlA (L3V45_01765).
2. D-arabino-Hex-3-ulose 6-phosphate => D-Fructose 6-phosphate. Reaction R05339.
3. D-Fructose 6-phosphate => D-Fructose 1,6-bisphosphate. ATP + D-Fructose 6-phosphate <=> ADP + D-Fructose 1,6-bisphosphate (R00756, EC 2.7.1.11). Catalysed by 6-phosphofructokinase 1: pfkA (L3V45_13695).
4. D-Fructose 1,6-bisphosphate <=> D-Glyceraldehyde 3-phosphate. Reaction R01068.

## Further reactions
- Acetyl phosphate <=> Acetyl-CoA. Acetyl-CoA + Orthophosphate <=> CoA + Acetyl phosphate (R00230, EC 2.3.1.8). Catalysed by phosphate acetyltransferase: pta (L3V45_17905).
- D-Fructose 1,6-bisphosphate => D-Fructose 6-phosphate. D-Fructose 1,6-bisphosphate + H2O <=> D-Fructose 6-phosphate + Orthophosphate (R00762, EC 3.1.3.11). Catalysed by fructose-1,6-bisphosphatase II: glpX (L3V45_17675).
- 3-Phosphonooxypyruvate => O-Phospho-L-serine. O-Phospho-L-serine + 2-Oxoglutarate <=> 3-Phosphonooxypyruvate + L-Glutamate (R04173, EC 2.6.1.52). Catalysed by phosphoserine aminotransferase: serC (L3V45_05030).

## Modules complete in this genome
- Formaldehyde assimilation, ribulose monophosphate pathway (M00345)
